A KEGG organism pathway
Organism: Salmonella enterica subsp. enterica serovar Gallinarum 287/91 (Prokaryotes > Bacteria > Enterobacteria > Salmonella)
Genes are placed on KEGG's reference pathway by orthology. The organism may not use every step.

## Reaction sequence 1 (genes listed for only part of it)
(1) L-Lysine => Cadaverine. L-Lysine <=> Cadaverine + CO2 (R00462, EC 4.1.1.18). Catalysed by lysine decarboxylase: cadA (SG2596), ldcC (SG0238).
(2) Cadaverine => 5-Aminopentanal. Cadaverine + 2-Oxoglutarate <=> 5-Aminopentanal + L-Glutamate (R12214, EC 2.6.1.82). Catalysed by putrescine aminotransferase: oat (SG3114).
(3) 5-Aminopentanal => 5-Aminopentanoate. 5-Aminopentanal + NAD+ + H2O <=> 5-Aminopentanoate + NADH + H+ (R12215, EC 1.2.1.19). Catalysed by aminobutyraldehyde dehydrogenase: ydcW (SG1526).
(4) 5-Aminopentanoate <=> 5-Oxopentanoate. 5-Aminopentanoate + 2-Oxoglutarate <=> 5-Oxopentanoate + L-Glutamate (R02274, EC 2.6.1.48). Catalysed by 4-aminobutyrate aminotransferase / (S)-3-amino-2-methylpropionate transaminase / 5-aminovalerate transaminase: gabT (SG2698).
(5) 5-Oxopentanoate <=> Glutarate. 5-Oxopentanoate + NAD+ + H2O <=> Glutarate + NADH + H+ (R02401, EC 1.2.1.20). Catalysed by succinate-semialdehyde dehydrogenase / glutarate-semialdehyde dehydrogenase: gabD (SG2697).
(6) Glutarate + 2-Oxoglutarate => (S)-2-Hydroxyglutarate + Succinate. Glutarate + 2-Oxoglutarate + Oxygen <=> (S)-2-Hydroxyglutarate + Succinate + CO2 (R12216, EC 1.14.11.64). Catalysed by glutarate dioxygenase: SG2694.
(7) (S)-2-Hydroxyglutarate => 2-Oxoglutarate. Reaction R12217. No gene is listed for this step.

## Further reactions
  Crotonoyl-CoA => (S)-3-Hydroxybutanoyl-CoA. (S)-3-Hydroxybutanoyl-CoA <=> Crotonoyl-CoA + H2O (R03026, EC 4.2.1.17). Catalysed by 3-hydroxyacyl-CoA dehydrogenase / enoyl-CoA hydratase / 3-hydroxybutyryl-CoA epimerase: yfcX (SG2418); 3-hydroxyacyl-CoA dehydrogenase / enoyl-CoA hydratase / 3-hydroxybutyryl-CoA epimerase / enoyl-CoA isomerase: fadB (SG3469).
  (S)-3-Hydroxybutanoyl-CoA <=> Acetoacetyl-CoA. (S)-3-Hydroxybutanoyl-CoA + NAD+ <=> Acetoacetyl-CoA + NADH + H+ (R01975, EC 1.1.1.35). Catalysed by 3-hydroxyacyl-CoA dehydrogenase / enoyl-CoA hydratase / 3-hydroxybutyryl-CoA epimerase: yfcX; 3-hydroxyacyl-CoA dehydrogenase / enoyl-CoA hydratase / 3-hydroxybutyryl-CoA epimerase / enoyl-CoA isomerase: fadB.
  Acetoacetyl-CoA => Acetyl-CoA. 2 Acetyl-CoA <=> CoA + Acetoacetyl-CoA (R00238, EC 2.3.1.9). Catalysed by acetyl-CoA C-acetyltransferase: yqeF (SG2928).
  L-Lysine <=> D-Lysine (R00460, EC 5.1.1.10). Catalysed by amino-acid racemase: ygeA (SG2924).
  2-Oxoadipate => (R)-2-Hydroxyglutarate. 2-Oxoadipate + Oxygen <=> (R)-2-Hydroxyglutarate + CO2 (R13011, EC 1.13.11.93). Catalysed by 2-oxoadipate dioxygenase/decarboxylase: SG1495.
  (R)-2-Hydroxyglutarate <=> 2-Oxoglutarate (R13036, EC 1.1.-.-). Catalysed by (R)-2-hydroxyglutarate dehydrogenase: ydiJ (SG1752).
  [Dihydrolipoyllysine-residue succinyltransferase] S-glutaryldihydrolipoyllysine => Glutaryl-CoA. Glutaryl-CoA + Enzyme N6-(dihydrolipoyl)lysine <=> CoA + [Dihydrolipoyllysine-residue succinyltransferase] S-glutaryldihydrolipoyllysine (R02571, EC 2.3.1.61). Catalysed by 2-oxoglutarate dehydrogenase E2 component (dihydrolipoamide succinyltransferase): sucB (SG0720).
  Enzyme N6-(dihydrolipoyl)lysine => Enzyme N6-(lipoyl)lysine. Enzyme N6-(dihydrolipoyl)lysine + NAD+ <=> Enzyme N6-(lipoyl)lysine + NADH + H+ (R07618, EC 1.8.1.4). Catalysed by dihydrolipoyl dehydrogenase: lpdA (SG0156).
  D-Lysine => Cadaverine. D-Lysine <=> Cadaverine + CO2 (R12305, EC 4.1.1.116). Catalysed by D-ornithine/D-lysine decarboxylase: SG2389.

The pathway described above: Lysine degradation - Salmonella enterica subsp. enterica serovar Gallinarum 287/91
KEGG pathway seg00310
Class: Metabolism > Amino acid metabolism
